Ubiquinone and other terpenoid-quinone biosynthesis in an organism or community that the file does not name
Subsystem of bin43.fa_assembly.RAST.mdl (vicru93/Community-scale-metabolic-modelling-in-AD), a genome-scale metabolic model of an organism or community that the file does not name. It holds 8 reactions and 1 gene.
The model file names no subsystems; reactions are grouped by the subsystem or pathway that their identifiers have in BiGG, VMH, KEGG or MetaCyc, so a group may be only a fragment of its pathway.

1. L-Tyrosine:2-oxoglutarate aminotransferase, EC 2.6.1.1, 2.6.1.9, 2.6.1.57, 2.6.1.5
   2-Oxoglutarate + L-Tyrosine <=> L-Glutamate + p-hydroxyphenylpyruvate  (cytosol)
   Genes: bin43.fa_assembly.RAST.CDS.827 or bin43.fa_assembly.RAST.CDS.827

2. chorismate pyruvate-lyase (4-hydroxybenzoate-forming), EC 4.1.3.40
   Chorismate => 4-Hydroxybenzoate + Pyruvate  (cytosol)

3. all-trans-octaprenyl-diphosphate:4-hydroxybenzoate 3-octaprenyltransferase, EC 2.5.1.-, 2.5.1.39
   4-Hydroxybenzoate + Farnesylfarnesylgeraniol => 3-Octaprenyl-4-hydroxybenzoate + PPi + H+  (cytosol)

4. 3-octaprenyl-4-hydroxybenzoate carboxy-lyase, EC 4.1.1.-
   H+ + 3-Octaprenyl-4-hydroxybenzoate => CO2 + 2-Octaprenylphenol  (cytosol)

5. Chorismate hydroxymutase, EC 5.4.99.6, 5.4.4.2
   Chorismate => Isochorismate  (cytosol)

6. (1R,6R)-6-hydroxy-2-succinylcyclohexa-2,4-diene-1-carboxylate hydrolyase (2-succinylbenzoate-forming), EC 4.2.1.113
   SHCHC => H2O + Succinylbenzoate  (cytosol)

7. O-Succinylbenzoate:CoA ligase (AMP-forming), EC 6.2.1.26
   Succinylbenzoate + ATP + CoA => PPi + AMP + H+ + Succinylbenzoyl-CoA  (cytosol)

8. S-adenosyl-L-methionine:3-(all-trans-octaprenyl)benzene-1,2-diol 2-O-methyltransferase, EC 2.1.1.222
   S-Adenosyl-L-methionine + 2-Octaprenyl-6-hydroxyphenol => S-Adenosyl-homocysteine + H+ + 2-Octaprenyl-6-methoxyphenol  (cytosol)